Path2Models BMID000000140356: Nitrogen metabolism
Organism: Azospirillum lipoferum (strain 4B)
28 reactions and 47 genes.
The model assigns no subsystems; reactions are grouped by the KEGG pathway of their KEGG reaction, so a group may be only a fragment of its pathway. Arrows are two-way because the pipeline did not curate directions.

1. L-Glutamate:ammonia ligase (ADP-forming), EC 6.3.1.2
   H(+) + L-glutamine zwitterion + ADP + phosphate ⇌ NH4(+) + ATP + L-glutamate  (intracellular)
   Genes: AZOLI_1867 or AZOLI_p30340 or MetaCyc_GJAA_1732_MONOMER

2. L-Glutamate:NADP+ oxidoreductase (transaminating), EC 1.4.1.13
   H(+) + 2-oxoglutarate + L-glutamine zwitterion + NADPH ⇌ NADP(+) + 2 L-glutamate  (intracellular)
   Genes: AZOLI_2889 or AZOLI_2890 or AZOLI_p40506 or AZOLI_2793 or AZOLI_p10045 or AZOLI_p10550 or AZOLI_p20358 or AZOLI_p60244 or MetaCyc_GJAA_2685_MONOMER or MetaCyc_GJAA_2686_MONOMER

3. L-glutamate:NAD+ oxidoreductase (transaminating), EC 1.4.1.14
   H(+) + NADH(2-) + 2-oxoglutarate + L-glutamine zwitterion ⇌ NAD(+) + 2 L-glutamate  (intracellular)
   Genes: AZOLI_2889 or AZOLI_2890 or AZOLI_p40506 or AZOLI_2793 or AZOLI_p10045 or AZOLI_p10550 or AZOLI_p20358 or AZOLI_p60244 or MetaCyc_GJAA_2685_MONOMER or MetaCyc_GJAA_2686_MONOMER

4. L-glutamate:NAD+ oxidoreductase (deaminating), EC 1.4.1.2, 1.4.1.3, 1.4.1.4
   H2O + NAD(+) + L-glutamate ⇌ H(+) + NADH(2-) + NH4(+) + 2-oxoglutarate  (intracellular)
   Genes: AZOLI_p10045 or AZOLI_2793 or AZOLI_2889 or AZOLI_2890 or AZOLI_p40506 or MetaCyc_GJAA_3001_MONOMER

5. L-Glutamate:NADP+ oxidoreductase (deaminating), EC 1.4.1.13, 1.4.1.2, 1.4.1.3, 1.4.1.4
   H2O + NADP(+) + L-glutamate ⇌ H(+) + NH4(+) + 2-oxoglutarate + NADPH  (intracellular)
   Genes: AZOLI_2793 or AZOLI_2889 or AZOLI_2890 or AZOLI_p10045 or AZOLI_p40506 or MetaCyc_GJAA_2685_MONOMER or MetaCyc_GJAA_2686_MONOMER

6. L-glutamate:ferredoxin oxidoreductase (transaminating), EC 1.4.7.1
   2 H(+) + 2 reduced ferredoxin + 2-oxoglutarate + L-glutamine zwitterion ⇌ 2 oxidized ferredoxin + 2 L-glutamate  (intracellular)
   Genes: MetaCyc_GJAA_2685_MONOMER or MetaCyc_GJAA_2686_MONOMER

7. reduced ferredoxin:dinitrogen oxidoreductase (ATP-hydrolysing), EC 1.18.6.1
   8 H(+) + 8 reduced ferredoxin + 16 H2O + 16 ATP + dinitrogen ⇌ 2 NH4(+) + 8 oxidized ferredoxin + 16 ADP + 16 phosphate + H2  (intracellular)
   Genes: AZOLI_0541 or AZOLI_0679 or AZOLI_0680 or AZOLI_0681

8. nitrite:ferredoxin oxidoreductase, EC 1.7.7.2
   nitrite + 2 oxidized ferredoxin + H2O ⇌ 2 reduced ferredoxin + nitrate  (intracellular)
   Genes: AZOLI_0145 or AZOLI_0146 or AZOLI_p20739 or AZOLI_p20740 or AZOLI_p50358 or MetaCyc_GJAA_6029_MONOMER or MetaCyc_GJAA_4512_MONOMER or MetaCyc_GJAA_132_MONOMER

9. Ammonia:ferredoxin oxidoreductase, EC 1.7.7.1
   7 H(+) + nitrite + 6 reduced ferredoxin ⇌ NH4(+) + 6 oxidized ferredoxin + 2 H2O  (intracellular)
   Genes: AZOLI_p50359 or AZOLI_p50360 or MetaCyc_GJAA_719_MONOMER

10. NIRBD-RXN.c, EC 1.6.6.-, 1.7.1.4
   5 H(+) + 3 NADH(2-) + nitrite ⇌ NH4(+) + 2 H2O + 3 NAD(+)  (intracellular)
   Genes: AZOLI_p50359 or AZOLI_p50360

11. nitrite:NAD+ oxidoreductase, EC 1.17.3.2, 1.7.1.1, 1.7.1.2
   H(+) + NADH(2-) + nitrate ⇌ nitrite + H2O + NAD(+)  (intracellular)
   Genes: AZOLI_0145 or AZOLI_0146 or AZOLI_p20739 or AZOLI_p20740 or AZOLI_p50358

12. nitrous-oxide:NAD+ oxidoreductase, EC 1.7.1.14, 1.7.2.5, 1.7.99.7
   H2O + dinitrogen oxide + NAD(+) ⇌ H(+) + NADH(2-) + 2 nitric oxide  (intracellular)
   Genes: AZOLI_p30086 or AZOLI_p30087

13. nitric-oxide:ferricytochrome-c oxidoreductase, EC 1.7.2.1
   H2O + nitric oxide + ferricytochrome c ⇌ H(+) + nitrite + ferrocytochrome c  (intracellular)
   Genes: AZOLI_p30082

14. nitrogen:ferricytochrome-c oxidoreductase (N2O-forming), EC 1.7.2.4
   H2O + 2 ferricytochrome c + dinitrogen ⇌ 2 H(+) + 2 ferrocytochrome c + dinitrogen oxide  (intracellular)
   Genes: AZOLI_p20731

15. nitrous-oxide:ferricytochrome-c oxidoreductase, EC 1.7.2.5
   H2O + 2 ferricytochrome c + dinitrogen oxide ⇌ 2 H(+) + 2 nitric oxide + 2 ferrocytochrome c  (intracellular)
   Genes: AZOLI_p30086 or AZOLI_p30087

16. ammonia:ferricytochrome-c oxidoreductase, EC 1.7.2.2
   6 H(+) + nitrite + 6 ferrocytochrome c ⇌ NH4(+) + 2 H2O + 6 ferricytochrome c  (intracellular)
   Genes: AZOLI_p50359 or AZOLI_p50360

17. Nitrite reductase (NAD(P)H), EC 1.7.1.4
   5 H(+) + nitrite + 3 NADPH ⇌ NH4(+) + 2 H2O + 3 NADP(+)  (intracellular)
   Genes: AZOLI_p50359 or AZOLI_p50360 or MetaCyc_GJAA_6031_MONOMER

18. nitrite:NADP+ oxidoreductase, EC 1.7.1.1, 1.7.1.2, 1.7.1.3
   H(+) + nitrate + NADPH ⇌ nitrite + H2O + NADP(+)  (intracellular)
   Genes: AZOLI_0145 or AZOLI_0146 or AZOLI_p20739 or AZOLI_p20740 or AZOLI_p50358 or MetaCyc_GJAA_6029_MONOMER or MetaCyc_GJAA_4512_MONOMER or MetaCyc_GJAA_132_MONOMER

19. nitrous-oxide:NADP+ oxidoreductase, EC 1.7.1.14, 1.7.2.5
   H2O + NADP(+) + dinitrogen oxide ⇌ H(+) + 2 nitric oxide + NADPH  (intracellular)
   Genes: AZOLI_p30086 or AZOLI_p30087 or MetaCyc_GJAA_4601_MONOMER or MetaCyc_GJAA_4602_MONOMER

20. nitric-oxide:oxidized azurin oxidoreductase, EC 1.7.2.1
   H2O + nitric oxide + an oxidized azurin ⇌ H(+) + nitrite + a reduced azurin  (intracellular)
   Genes: AZOLI_p30082

21. nitrite:acceptor oxidoreductase, EC 1.7.99.4
   nitrite + H2O + an oxidized electron acceptor ⇌ nitrate + AH2  (intracellular)
   Genes: AZOLI_0145 or AZOLI_0146 or AZOLI_p20739 or AZOLI_p20740 or AZOLI_p50358 or MetaCyc_GJAA_6029_MONOMER or MetaCyc_GJAA_4510_MONOMER or MetaCyc_GJAA_4511_MONOMER or MetaCyc_GJAA_4512_MONOMER or MetaCyc_GJAA_132_MONOMER or MetaCyc_GJAA_133_MONOMER or MetaCyc_GJAA_134_MONOMER

22. ethylnitronate:oxygen 2-oxidoreductase (nitrite-forming), EC 1.13.12.16
   H(+) + nitrite + H2O + flavin mononucleotide + acetaldehyde ⇌ FMNH2 + nitroethane + dioxygen  (intracellular)
   Genes: AZOLI_0764 or AZOLI_p20425

23. R09808, EC 1.7.1.14
   dinitrogen oxide + dinitrogen ⇌ hydrogen azide + nitric oxide  (intracellular)
   Genes: AZOLI_p30086 or AZOLI_p30087

24. R09809, EC 1.7.1.14
   H2O + dinitrogen oxide ⇌ NH4(+) + nitric oxide  (intracellular)
   Genes: AZOLI_p30086 or AZOLI_p30087

25. Reduced flavodoxin:dinitrogen oxidoreductase (ATP-hydrolysing), EC 1.19.6.1
   H2O + ATP + 6 a reduced flavodoxin + dinitrogen ⇌ 2 NH4(+) + 6 an oxidized flavodoxin + ADP + phosphate  (intracellular)
   Genes: AZOLI_0679 or AZOLI_0680 or AZOLI_0681 or AZOLI_0541

26. Carbon-dioxide:ammonia ligase (ADP-forming,carbamate-phosphorylating), EC 6.3.4.16
   3 H(+) + carbamoyl phosphate(2-) + 2 ADP + phosphate ⇌ CO(2) + NH4(+) + H2O + 2 ATP  (intracellular)
   Genes: MetaCyc_GJAA_129_MONOMER or MetaCyc_GJAA_864_MONOMER

27. carbonate hydro-lyase (carbon-dioxide-forming), EC 1.6.5.4, 4.2.1.1
   H(+) + bicarbonate ⇌ CO(2) + H2O  (intracellular)
   Genes: AZOLI_1423 or MetaCyc_GJAA_1329_MONOMER

28. Nitrile aminohydrolase, EC 3.5.5.1, 3.5.5.2, 3.5.5.5, 3.5.5.7
   2 H2O + a nitrile ⇌ NH4(+) + fatty acid anion  (intracellular)
   Genes: MetaCyc_GJAA_2638_MONOMER